Pentose phosphate pathway - Brachybacterium sp. P6-10-X1
KEGG pathway brx00030
Organism: Brachybacterium sp. P6-10-X1 (Prokaryotes > Bacteria > Actinomycetota > Brachybacterium)
Genes are placed on KEGG's reference pathway by orthology. The organism may not use every step.
Only part of this genome's gene assignments is listed here.
Class: Metabolism > Carbohydrate metabolism

[Pentose phosphate pathway, non-oxidative phase, fructose-6P => ribose-5P (module M00007, complete in this genome)]
(1) D-Fructose 6-phosphate + D-Glyceraldehyde 3-phosphate <=> D-Erythrose 4-phosphate + D-Xylulose 5-phosphate (R01067, EC 2.2.1.1). Catalysed by transketolase: BH708_02170, BH708_04420, BH708_11995, BH708_12000.
(2) D-Erythrose 4-phosphate + D-Fructose 6-phosphate <=> Sedoheptulose 7-phosphate + D-Glyceraldehyde 3-phosphate. Sedoheptulose 7-phosphate + D-Glyceraldehyde 3-phosphate <=> D-Erythrose 4-phosphate + D-Fructose 6-phosphate (R08575, EC 2.2.1.2). Catalysed by transaldolase: BH708_02165.
(3) Sedoheptulose 7-phosphate + D-Glyceraldehyde 3-phosphate <=> D-Ribose 5-phosphate + D-Xylulose 5-phosphate (R01641, EC 2.2.1.1). Catalysed by transketolase: BH708_02170, BH708_04420, BH708_11995, BH708_12000.
(4) D-Xylulose 5-phosphate <=> D-Ribulose 5-phosphate. D-Ribulose 5-phosphate <=> D-Xylulose 5-phosphate (R01529, EC 5.1.3.1). Catalysed by ribulose-phosphate 3-epimerase: BH708_03490.
(5) D-Ribulose 5-phosphate <=> D-Ribose 5-phosphate. D-Ribose 5-phosphate <=> D-Ribulose 5-phosphate (R01056, EC 5.3.1.6). Catalysed by ribose 5-phosphate isomerase B: BH708_00215, BH708_11920.

[Formaldehyde assimilation, ribulose monophosphate pathway (module M00345, complete in this genome)]
(1) D-Ribulose 5-phosphate + Formaldehyde <=> D-arabino-Hex-3-ulose 6-phosphate. Reaction R05338.
(2) D-arabino-Hex-3-ulose 6-phosphate <=> D-Fructose 6-phosphate. Reaction R05339.
(3) D-Fructose 6-phosphate => D-Fructose 1,6-bisphosphate. ATP + D-Fructose 6-phosphate <=> ADP + D-Fructose 1,6-bisphosphate (R00756, EC 2.7.1.11). Catalysed by 6-phosphofructokinase 2: BH708_07310.
(4) D-Fructose 1,6-bisphosphate <=> D-Glyceraldehyde 3-phosphate. D-Fructose 1,6-bisphosphate <=> Glycerone phosphate + D-Glyceraldehyde 3-phosphate (R01068, EC 4.1.2.13). Catalysed by fructose-bisphosphate aldolase, class II: BH708_09465.

[Pentose phosphate pathway (Pentose phosphate cycle) (module M00004, partly present)]
(1) beta-D-Glucose 6-phosphate => D-Glucono-1,5-lactone 6-phosphate. beta-D-Glucose 6-phosphate + NAD+ <=> D-Glucono-1,5-lactone 6-phosphate + NADH + H+ (R10907, EC 1.1.1.388). Catalysed by NAD+ dependent glucose-6-phosphate dehydrogenase: BH708_05895.
(2) D-Glucono-1,5-lactone 6-phosphate => 6-Phospho-D-gluconate. Reaction R02035.
(3) 6-Phospho-D-gluconate => D-Ribulose 5-phosphate. Reaction R01528 or R10221.
(4) D-Ribulose 5-phosphate <=> D-Xylulose 5-phosphate. Reaction R01529 (BH708_03490), as in step 4 of module M00007.
(5) From the product of step 3: D-Ribulose 5-phosphate <=> D-Ribose 5-phosphate. Reaction R01056 (BH708_00215, BH708_11920), as in step 5 of module M00007.
(6) D-Ribose 5-phosphate + D-Xylulose 5-phosphate <=> Sedoheptulose 7-phosphate + D-Glyceraldehyde 3-phosphate. Reaction R01641 (BH708_02170, BH708_04420, BH708_11995, BH708_12000), as in step 3 of module M00007.
(7) Sedoheptulose 7-phosphate + D-Glyceraldehyde 3-phosphate <=> D-Erythrose 4-phosphate + D-Fructose 6-phosphate. Reaction R08575 (BH708_02165), as in step 2 of module M00007.
(8) D-Erythrose 4-phosphate + D-Xylulose 5-phosphate <=> D-Fructose 6-phosphate + D-Glyceraldehyde 3-phosphate. Reaction R01067 (BH708_02170, BH708_04420, BH708_11995, BH708_12000), as in step 1 of module M00007.
(9) D-Fructose 6-phosphate <=> alpha-D-Glucose 6-phosphate. alpha-D-Glucose 6-phosphate <=> D-Fructose 6-phosphate (R13199, EC 5.3.1.9). Catalysed by glucose-6-phosphate isomerase: BH708_19235.
(10) alpha-D-Glucose 6-phosphate <=> beta-D-Glucose 6-phosphate (R02739, EC 5.3.1.9). Catalysed by glucose-6-phosphate isomerase: BH708_19235.

[Further reactions]
- 2-Dehydro-3-deoxy-6-phospho-D-gluconate <=> D-Glyceraldehyde 3-phosphate + Pyruvate (R05605, EC 4.1.2.14). Catalysed by 2-dehydro-3-deoxyphosphogluconate aldolase / (4S)-4-hydroxy-2-oxoglutarate aldolase: BH708_14125.
- D-Fructose 1,6-bisphosphate => D-Fructose 6-phosphate. D-Fructose 1,6-bisphosphate + H2O <=> D-Fructose 6-phosphate + Orthophosphate (R00762, EC 3.1.3.11). Catalysed by fructose-1,6-bisphosphatase II: BH708_14310.
- alpha-D-Glucose 6-phosphate <=> beta-D-Fructose 6-phosphate (R02740, EC 5.3.1.9). Catalysed by glucose-6-phosphate isomerase: BH708_19235.
- D-Glucono-1,5-lactone => D-Gluconic acid. D-Glucono-1,5-lactone + H2O <=> D-Gluconic acid (R01519, EC 3.1.1.17). Catalysed by gluconolactonase: BH708_04865.
- D-Ribose <=> D-Ribose 5-phosphate. ATP + D-Ribose <=> ADP + D-Ribose 5-phosphate (R01051, EC 2.7.1.15). Catalysed by ribokinase: BH708_09590.
- alpha-D-Ribose 1-phosphate <=> D-Ribose 5-phosphate (R01057, EC 5.4.2.2). Catalysed by phosphoglucomutase: BH708_17510.
- 2-Deoxy-D-ribose 5-phosphate <=> D-Glyceraldehyde 3-phosphate. 2-Deoxy-D-ribose 5-phosphate <=> D-Glyceraldehyde 3-phosphate + Acetaldehyde (R01066, EC 4.1.2.4). Catalysed by deoxyribose-phosphate aldolase: BH708_06815.
- Deoxyribose <=> 2-Deoxy-D-ribose 5-phosphate. 2-Deoxy-D-ribose 5-phosphate + ADP <=> Deoxyribose + ATP (R02750, EC 2.7.1.15). Catalysed by ribokinase: BH708_09590.

[Modules complete in this genome]
- Formaldehyde assimilation, ribulose monophosphate pathway (M00345)
- Pentose phosphate pathway, non-oxidative phase, fructose-6P => ribose-5P (M00007)
